SRR9206142.asm1 (Gibbons-Lab/2021_microbiome_course_data): Sulfur metabolism
Organism: an organism or community that the file does not name
4 reactions and 4 genes.
The model file names no subsystems; reactions are grouped by the subsystem or pathway that their identifiers have in BiGG, VMH, KEGG or MetaCyc, so a group may be only a fragment of its pathway.

reaction | equation | compartment | EC | gene rule | PMID
Aminoacetaldehyde oxidation | Aminoacetaldehyde + H2O + NAD+ <-> Glycine + 2 H+ + NADH | cytosol | - | k141_1635_13 | -
Adenosine 5'-phosphosulfate reductase; | Adenosine 5'-phosphosulfate + Reduced thioredoxin -> AMP + 2 H+ + Sulfite + Oxidized thioredoxin | cytosol | 1.8.4.10 | k141_64_73 or k141_860_54 | -
Metanesulfonate reductase  NADPH2 | Methanethiol + 3 H2O + 3 NADP+ <-> 4 H+ + Methanesulfonate + 3 NADPH | cytosol | 1.8.2.2 | - | -
Sulfite reductase (menaquinol) periplasmic | 2 H+ [periplasm] + 3 Menaquinol 8 [cytosol] + Sulfite [periplasm] -> 3 H2O [periplasm] + Hydrogen sulfide [periplasm] + 3 Menaquinone 8 [cytosol] | several | - | k141_1559_71 | -

Genes: k141_1635_13, k141_64_73, k141_860_54, k141_1559_71